Alanine and aspartate metabolism in Streptococcus agalactiae BSU165
Subsystem of AGORA2 Streptococcus agalactiae BSU165, a genome-scale metabolic model of Streptococcus agalactiae BSU165, version 2.01. It holds 8 reactions and 8 genes.

1. Alanine Racemase (ALAR), EC 5.1.1.1
   L-alanine <=> D-alanine  (cytosol)
   Genes: 1154831.3.436.peg

2. D-alanine--D-alanine ligase (EC 6.3.2.4) (ALAALA)
   2 D-alanine + ATP => ADP + D-Alanyl-D-alanine + H+ + phosphate  (cytosol)

3. N-Acetyl-L-Aspartate Amidohydrolase (NACASPAH), EC 3.5.1.15
   N-acetyl-L-aspartate(2-) + H2O => Acetate + L-aspartate  (cytosol)
   Genes: SAG0106_RS119925

4. argininosuccinate synthase, reversible (ARGSSr), EC 6.3.4.5
   L-aspartate + ATP + L-citrulline <=> AMP + N(omega)-(L-Arginino)succinate + H+ + Diphosphate  (cytosol)
   Genes: 1154831.3.692_23.peg

5. Argininosuccinate Lyase (ARGSL), EC 4.3.2.1
   N(omega)-(L-Arginino)succinate <=> L-arginine + Fumarate  (cytosol)
   Genes: 1154831.3.1241_25.peg or 1154831.3.691_26.peg

6. asparagine synthetase (ASNS2), EC 6.3.1.1
   L-aspartate + ATP + Ammonium => AMP + L-asparagine + H+ + Diphosphate  (cytosol)
   Genes: 1154831.3.1630.peg

7. L-Asparagine Amidohydrolase / Cyanoamino Acid Metabolism / Nitrogen Metabolism Ec:3.5.1.1 Ec:3.5.1.38 (r0127)
   L-asparagine + H2O => L-aspartate + Ammonium  (cytosol)
   Genes: 1154831.3.441_15.peg

8. Aspartate Transaminase (ASPTA), EC 2.6.1.1
   2-Oxoglutarate + L-aspartate <=> L-glutamate + Oxaloacetate  (cytosol)
   Genes: 1154831.3.1705.peg

Genes: 1154831.3.436.peg, 1154831.3.1241_25.peg, 1154831.3.691_26.peg, 1154831.3.692_23.peg, 1154831.3.1630.peg, 1154831.3.1705.peg, SAG0106_RS119925, 1154831.3.441_15.peg